Fructose and mannose metabolism in [Clostridium] sp. CAG:167 (metagenomic species pangenome msp_0463)
Subsystem of Gut microbiome atlas model msp_0463, a genome-scale metabolic model of [Clostridium] sp. CAG:167 (metagenomic species pangenome msp_0463). It holds 7 reactions.
The model file names no subsystems; reactions are grouped by the subsystem or pathway that their identifiers have in BiGG, VMH, KEGG or MetaCyc, so a group may be only a fragment of its pathway.

- NADPH + D-Glucose + H+ → NADP + Sorbitol in the cytosol. alpha-D-Glucose:NADP+ 1-oxidoreductase (EC 1.1.1.21), no gene assigned.
- NAD + Sorbitol ⇌ NADH + H+ + D-Fructose in the cytosol. D-Glucitol:NAD+ 2-oxidoreductase (EC 1.1.1.14, 1.1.1.15), no gene assigned.
- H+ + D-Fructose + Protein N-pros-phosphohistidine → D-fructose-1-phosphate + Protein histidine in the cytosol. Protein-N(pai)-phosphohistidine:sugar N(pai)-phosphotransferase (EC 2.7.1.69), no gene assigned.
- ATP + D-fructose-1-phosphate → ADP + D-fructose-1,6-bisphosphate in the cytosol. ATP:D-fructose-1-phosphate 6-phosphotransferase (EC 2.7.1.56), no gene assigned.
- D-fructose-1-phosphate → Glycerone-phosphate + D-Glyceraldehyde in the cytosol. D-Fructose 1-phosphate D-glyceraldehyde-3-phosphate-lyase (EC 4.1.2.13), no gene assigned.
- NAD + Sorbitol 6-phosphate ⇌ NADH + H+ + D-fructose-6-phosphate in the cytosol. D-sorbitol-6-phosphate:NAD 2-oxidoreductase (EC 1.1.1.140), no gene assigned.
- NADPH + H+ + GDP-4-dehydro-D-rhamnose → NADP + GDP-L-fucose in the cytosol. GDP-L-fucose:NADP+ 4-oxidoreductase (3,5-epimerizing) (EC 1.1.1.271), no gene assigned.